Biosynthesis of secondary metabolites - Methylobacterium sp. 4-46 (part 3 of 3)
KEGG pathway met01110
Organism: Methylobacterium sp. 4-46 (Prokaryotes > Bacteria > Alphaproteobacteria > Methylobacterium)
Derived from the reference map by orthology, which does not show that the pathway is active here.

Further reactions
  sn-Glycerol 3-phosphate <=> Glycerone phosphate. sn-Glycerol 3-phosphate + NADP+ <=> Glycerone phosphate + NADPH + H+ (R00844, EC 1.1.1.94). Catalysed by glycerol-3-phosphate dehydrogenase (NAD(P)+): M446_4531.
  sn-Glycerol 3-phosphate <=> Glycerone phosphate. sn-Glycerol 3-phosphate + FAD <=> Glycerone phosphate + FADH2 (R00848, EC 1.1.5.3). Catalysed by glycerol-3-phosphate dehydrogenase: M446_1975, M446_5519.
  sn-Glycerol 3-phosphate <=> 1-Acyl-sn-glycerol 3-phosphate. Acyl phosphate + sn-Glycerol 3-phosphate <=> 1-Acyl-sn-glycerol 3-phosphate + Orthophosphate (R12241, EC 2.3.1.275). Catalysed by acyl phosphate:glycerol-3-phosphate acyltransferase: M446_4346.
  D-Ribulose 5-phosphate <=> D-Xylulose 5-phosphate (R01529, EC 5.1.3.1). Catalysed by ribulose-phosphate 3-epimerase: M446_5429.
  2-Polyprenyl-6-methoxyphenol <=> 2-Polyprenyl-6-methoxy-1,4-benzoquinone. 2-Polyprenyl-6-methoxyphenol + Oxygen <=> 2-Polyprenyl-6-methoxy-1,4-benzoquinone + H2O (R08773, EC 1.14.13.-). Catalysed by 2-octaprenyl-6-methoxyphenol hydroxylase: M446_3229, M446_5501.
  2-Polyprenyl-6-methoxy-1,4-benzoquinone <=> 2-Polyprenyl-3-methyl-6-methoxy-1,4-benzoquinone. 2-Polyprenyl-6-methoxy-1,4-benzoquinone + S-Adenosyl-L-methionine <=> 2-Polyprenyl-3-methyl-6-methoxy-1,4-benzoquinone + S-Adenosyl-L-homocysteine (R08774). Catalysed by demethylmenaquinone methyltransferase / 2-methoxy-6-polyprenyl-1,4-benzoquinol methylase: M446_6252.
  D-Fructose 1,6-bisphosphate <=> Glycerone phosphate + D-Glyceraldehyde 3-phosphate (R01068, EC 4.1.2.13). Catalysed by fructose-bisphosphate aldolase, class II: M446_6004.
  D-Glyceraldehyde 3-phosphate <=> Glycerone phosphate (R01015, EC 5.3.1.1). Catalysed by triosephosphate isomerase (TIM): M446_5400.
  D-Glyceraldehyde 3-phosphate <=> 3-Phospho-D-glyceroyl phosphate. D-Glyceraldehyde 3-phosphate + Orthophosphate + NAD+ <=> 3-Phospho-D-glyceroyl phosphate + NADH + H+ (R01061, EC 1.2.1.12). Catalysed by glyceraldehyde 3-phosphate dehydrogenase (phosphorylating): M446_6001.
  D-Glyceraldehyde 3-phosphate + D-Fructose 6-phosphate <=> D-Erythrose 4-phosphate + D-Xylulose 5-phosphate. D-Fructose 6-phosphate + D-Glyceraldehyde 3-phosphate <=> D-Erythrose 4-phosphate + D-Xylulose 5-phosphate (R01067, EC 2.2.1.1). Catalysed by transketolase: M446_2740, M446_2744, M446_2745, M446_3738.
  D-Glyceraldehyde 3-phosphate + Sedoheptulose 7-phosphate <=> D-Xylulose 5-phosphate + D-Ribose 5-phosphate. Sedoheptulose 7-phosphate + D-Glyceraldehyde 3-phosphate <=> D-Ribose 5-phosphate + D-Xylulose 5-phosphate (R01641, EC 2.2.1.1). Catalysed by transketolase: M446_2740, M446_2744, M446_2745, M446_3738.
  D-Ribose 5-phosphate <=> 5-Phospho-alpha-D-ribose 1-diphosphate. ATP + D-Ribose 5-phosphate <=> AMP + 5-Phospho-alpha-D-ribose 1-diphosphate (R01049, EC 2.7.6.1). Catalysed by ribose-phosphate pyrophosphokinase: M446_6074.
  D-Ribose 5-phosphate <=> D-Ribulose 5-phosphate (R01056, EC 5.3.1.6). Catalysed by ribose 5-phosphate isomerase A: M446_4777; ribose 5-phosphate isomerase B: M446_3131.
  D-Glyceraldehyde 3-phosphate + Sedoheptulose 7-phosphate <=> D-Erythrose 4-phosphate + D-Fructose 6-phosphate. Sedoheptulose 7-phosphate + D-Glyceraldehyde 3-phosphate <=> D-Erythrose 4-phosphate + D-Fructose 6-phosphate (R08575, EC 2.2.1.2). Catalysed by transaldolase / glucose-6-phosphate isomerase: M446_6706.
  D-Fructose 6-phosphate <=> D-Fructose 1,6-bisphosphate. D-Fructose 1,6-bisphosphate + H2O <=> D-Fructose 6-phosphate + Orthophosphate (R00762, EC 3.1.3.11). Catalysed by fructose-1,6-bisphosphatase I: M446_2282; fructose-1,6-bisphosphatase II / sedoheptulose-1,7-bisphosphatase: M446_2697.
  D-Fructose 6-phosphate <=> D-Fructose 1,6-bisphosphate. Diphosphate + D-Fructose 6-phosphate <=> Orthophosphate + D-Fructose 1,6-bisphosphate (R00764, EC 2.7.1.90). Catalysed by diphosphate-dependent phosphofructokinase: M446_1760.
  2-Oxoadipate <=> Glutaryl-CoA. 2-Oxoadipate + CoA + NAD+ <=> Glutaryl-CoA + CO2 + NADH + H+ (R01933, EC 1.2.1.-). Catalysed by dihydrolipoyl dehydrogenase: M446_1241, M446_2168, M446_5901, M446_6299; 2-oxoglutarate dehydrogenase E2 component (dihydrolipoamide succinyltransferase): M446_2166.
  Glutaryl-CoA <=> Crotonoyl-CoA. Glutaryl-CoA + Electron-transferring flavoprotein <=> Crotonoyl-CoA + Reduced electron-transferring flavoprotein + CO2 (R02488, EC 1.3.8.6). Catalysed by glutaryl-CoA dehydrogenase: M446_1649.
  Indole <=> L-Tryptophan. L-Serine + Indole <=> L-Tryptophan + H2O (R00674, EC 4.2.1.20). Catalysed by tryptophan synthase alpha chain: M446_0477; tryptophan synthase beta chain: M446_2507.
  L-Arginine <=> Urea + L-Ornithine. L-Arginine + H2O <=> L-Ornithine + Urea (R00551, EC 3.5.3.1). Catalysed by arginase: M446_1825.
  Urea-1-carboxylate <=> CO2. Urea-1-carboxylate + H2O <=> 2 CO2 + 2 Ammonia (R00005, EC 3.5.1.54). Catalysed by allophanate hydrolase: M446_3691.
  Propanoyl-CoA <=> (S)-Methylmalonyl-CoA. ATP + Propanoyl-CoA + HCO3- <=> ADP + Orthophosphate + (S)-Methylmalonyl-CoA (R01859, EC 6.4.1.3). Catalysed by propionyl-CoA carboxylase alpha subunit: M446_0385; propionyl-CoA carboxylase beta subunit: M446_3811, M446_5659.
  Prephenate <=> 3-(4-Hydroxyphenyl)pyruvate. Prephenate + NAD+ <=> 3-(4-Hydroxyphenyl)pyruvate + CO2 + NADH + H+ (R01728, EC 1.3.1.12). Catalysed by cyclohexadieny/prephenate dehydrogenase: M446_5258.
  Isocitrate <=> 2-Oxoglutarate. Isocitrate + NAD+ <=> 2-Oxoglutarate + CO2 + NADH + H+ (R00709, EC 1.1.1.41). Catalysed by isocitrate dehydrogenase (NAD+): M446_0777.
  Isocitrate <=> Oxalosuccinate. Isocitrate + NADP+ <=> Oxalosuccinate + NADPH + H+ (R01899, EC 1.1.1.42). Catalysed by isocitrate dehydrogenase: M446_2631.
  Oxalosuccinate <=> 2-Oxoglutarate. Oxalosuccinate <=> 2-Oxoglutarate + CO2 (R00268, EC 1.1.1.42). Catalysed by isocitrate dehydrogenase: M446_2631.
  (S)-Malate <=> Fumarate. (S)-Malate <=> Fumarate + H2O (R01082, EC 4.2.1.2). Catalysed by fumarate hydratase, class II: M446_1095.
  D-Glucose 1-phosphate <=> alpha-D-Glucose 6-phosphate (R00959, EC 5.4.2.2). Catalysed by phosphoglucomutase: M446_4649; phosphomannomutase / phosphoglucomutase: M446_5187.
  alpha-D-Glucose 6-phosphate <=> beta-D-Glucose 6-phosphate (R02739, EC 5.3.1.9). Catalysed by transaldolase / glucose-6-phosphate isomerase: M446_6706.
  beta-D-Glucose 6-phosphate <=> D-Glucono-1,5-lactone 6-phosphate. beta-D-Glucose 6-phosphate + NADP+ <=> D-Glucono-1,5-lactone 6-phosphate + NADPH + H+ (R02736, EC 1.1.1.363, 1.1.1.49). Catalysed by glucose-6-phosphate 1-dehydrogenase: M446_4822, M446_6708.
  D-Glucono-1,5-lactone 6-phosphate <=> 6-Phospho-D-gluconate. D-Glucono-1,5-lactone 6-phosphate + H2O <=> 6-Phospho-D-gluconate (R02035, EC 3.1.1.31). Catalysed by 6-phosphogluconolactonase: M446_6709.
  6-Phospho-D-gluconate <=> D-Ribulose 5-phosphate. 6-Phospho-D-gluconate + NADP+ <=> D-Ribulose 5-phosphate + CO2 + NADPH + H+ (R01528, EC 1.1.1.44). Catalysed by 6-phosphogluconate dehydrogenase: M446_6707.
  6-Phospho-D-gluconate <=> D-Ribulose 5-phosphate. 6-Phospho-D-gluconate + NAD+ <=> D-Ribulose 5-phosphate + CO2 + NADH + H+ (R10221, EC 1.1.1.343). Catalysed by 6-phosphogluconate dehydrogenase: M446_6707.
  beta-D-Glucose 6-phosphate <=> D-Glucono-1,5-lactone 6-phosphate. beta-D-Glucose 6-phosphate + NAD+ <=> D-Glucono-1,5-lactone 6-phosphate + NADH + H+ (R10907, EC 1.1.1.363). Catalysed by glucose-6-phosphate 1-dehydrogenase: M446_4822, M446_6708.
  alpha-D-Glucose 6-phosphate <=> beta-D-Fructose 6-phosphate (R02740, EC 5.3.1.9). Catalysed by transaldolase / glucose-6-phosphate isomerase: M446_6706.
  alpha-D-Glucose 6-phosphate <=> D-Fructose 6-phosphate (R13199, EC 5.3.1.9). Catalysed by transaldolase / glucose-6-phosphate isomerase: M446_6706.
  D-Glucose 1-phosphate <=> D-Glucose 6-phosphate (R08639, EC 5.4.2.2). Catalysed by phosphoglucomutase: M446_4649; phosphomannomutase / phosphoglucomutase: M446_5187.
  D-Glucose 6-phosphate <=> D-Glucose. ATP + D-Glucose <=> ADP + D-Glucose 6-phosphate (R00299, EC 2.7.1.2). Catalysed by glucokinase: M446_3296.
  D-Glucono-1,5-lactone <=> D-Gluconic acid. D-Glucono-1,5-lactone + H2O <=> D-Gluconic acid (R01519, EC 3.1.1.17). Catalysed by gluconolactonase: M446_0609, M446_5618.
  D-Glucose 6-phosphate <=> D-Fructose 6-phosphate (R00771, EC 5.3.1.9). Catalysed by transaldolase / glucose-6-phosphate isomerase: M446_6706.
  D-Glucose 6-phosphate <=> 1D-myo-Inositol 3-phosphate (R07324, EC 5.5.1.4). Catalysed by myo-inositol-1-phosphate synthase: M446_2291, M446_2585.
  1D-myo-Inositol 3-phosphate <=> myo-Inositol. 1D-myo-Inositol 3-phosphate + H2O <=> myo-Inositol + Orthophosphate (R01187, EC 3.1.3.25). Catalysed by myo-inositol-1(or 4)-monophosphatase: M446_2248, M446_2557, M446_6007.
  Starch <=> D-Glucose 1-phosphate. Starch + Orthophosphate <=> Amylose + D-Glucose 1-phosphate (R02111, EC 2.4.1.1). Catalysed by glycogen phosphorylase: M446_3076; 4-alpha-glucanotransferase: M446_6809.
  Starch <=> Maltose + Dextrin. Starch <=> Dextrin + Maltose (R02112, EC 3.2.1.1). Catalysed by maltose alpha-D-glucosyltransferase / alpha-amylase: M446_2621, M446_6807.
  Maltodextrin <=> Maltose. Maltodextrin + H2O <=> Maltose (R11262, EC 3.2.1.1). Catalysed by maltose alpha-D-glucosyltransferase / alpha-amylase: M446_2621, M446_6807.
  1-Hydroxy-1,2-dihydrolycopene <=> 3,4-Dihydroanhydrorhodovibrin. 1-Hydroxy-1,2-dihydrolycopene + S-Adenosyl-L-methionine <=> 3,4-Dihydroanhydrorhodovibrin + S-Adenosyl-L-homocysteine (R07527, EC 2.1.1.210). Catalysed by demethylspheroidene O-methyltransferase: M446_3695.
  3,4-Dihydroanhydrorhodovibrin <=> 3',4'-Dihydrorhodovibrin. 3,4-Dihydroanhydrorhodovibrin + H2O <=> 3',4'-Dihydrorhodovibrin (R07528, EC 4.2.1.131). Catalysed by carotenoid 1,2-hydratase: M446_3692.
  3',4'-Dihydrorhodovibrin <=> 3,4,3',4'-Tetrahydrospirilloxanthin. 3',4'-Dihydrorhodovibrin + S-Adenosyl-L-methionine <=> 3,4,3',4'-Tetrahydrospirilloxanthin + S-Adenosyl-L-homocysteine (R07529, EC 2.1.1.210). Catalysed by demethylspheroidene O-methyltransferase: M446_3695.
  L-Homoserine <=> O-Succinyl-L-homoserine. Succinyl-CoA + L-Homoserine <=> CoA + O-Succinyl-L-homoserine (R01777, EC 2.3.1.46). Catalysed by homoserine O-acetyltransferase/O-succinyltransferase: M446_1108; homoserine O-succinyltransferase/O-acetyltransferase: M446_4320.
  O-Succinyl-L-homoserine <=> Succinate + L-Cystathionine. O-Succinyl-L-homoserine + L-Cysteine <=> L-Cystathionine + Succinate (R03260, EC 2.5.1.48). Catalysed by cystathionine gamma-synthase: M446_1414, M446_3453.
  Succinate <=> Succinyl-CoA. ATP + Succinate + CoA <=> ADP + Orthophosphate + Succinyl-CoA (R00405, EC 6.2.1.5). Catalysed by succinyl-CoA synthetase alpha subunit: M446_2163; succinyl-CoA synthetase beta subunit: M446_2162.
  Succinate <=> Fumarate. Quinone + Succinate <=> Hydroquinone + Fumarate (R02164, EC 1.3.5.1). Catalysed by succinate dehydrogenase flavoprotein subunit: M446_6040; succinate dehydrogenase iron-sulfur subunit: M446_6042; succinate dehydrogenase cytochrome b subunit: M446_6038; succinate dehydrogenase membrane anchor subunit: M446_6039.
  L-Threonine <=> Glycine. L-Threonine <=> Glycine + Acetaldehyde (R00751, EC 4.1.2.48). Catalysed by threonine aldolase: M446_1813.
  L-Threonine <=> 2-Oxobutanoate. L-Threonine <=> 2-Oxobutanoate + Ammonia (R00996, EC 4.3.1.19). Catalysed by threonine dehydratase: M446_3288, M446_6836.
  Chlorobactene <=> Hydroxychlorobactene. Chlorobactene + H2O <=> Hydroxychlorobactene (R07543, EC 4.2.1.131). Catalysed by carotenoid 1,2-hydratase: M446_3692.
  beta-Citronellol <=> (R)-(+)-Citronellal. beta-Citronellol + NAD+ <=> (R)-(+)-Citronellal + NADH + H+ (R10125, EC 1.1.1.-). Catalysed by citronellol/citronellal dehydrogenase: M446_2373.
  Penicillin <=> 6-Aminopenicillanate. Penicillin + H2O <=> Carboxylate + 6-Aminopenicillanate (R02170, EC 3.5.1.11). Catalysed by penicillin G amidase: M446_4245.
  Penicillin <=> Penicilloic acid. Penicillin + H2O <=> Penicilloic acid (R06363, EC 3.5.2.6). Catalysed by beta-lactamase class A: M446_1390.
  Fe-coproporphyrin III <=> Coproporphyrin III. Fe-coproporphyrin III + 2 H+ <=> Coproporphyrin III + Fe2+ (R11329, EC 4.99.1.9). Catalysed by protoporphyrin/coproporphyrin ferrochelatase: M446_2579.
  Aminofructose 6-phosphate <=> Iminoerythrose 4-phosphate. Aminofructose 6-phosphate + D-Ribose 5-phosphate <=> Iminoerythrose 4-phosphate + Sedoheptulose 7-phosphate (R06590, EC 2.2.1.1). Catalysed by transketolase: M446_2740, M446_2744, M446_2745, M446_3738.
  4,4'-Diaponeurosporene <=> 4,4'-Diaponeurosporenic acid. 4,4'-Diaponeurosporene + 3 Reduced acceptor + 3 Oxygen <=> 4,4'-Diaponeurosporenic acid + 3 Acceptor + 4 H2O (R07654). Catalysed by diapolycopene oxygenase: M446_3156.
  4,4'-Diapolycopene <=> 4,4'-Diapolycopenedial. 4,4'-Diapolycopene + 4 Reduced acceptor + 4 Oxygen <=> 4,4'-Diapolycopenedial + 4 Acceptor + 6 H2O (R09671, EC 1.14.99.44). Catalysed by diapolycopene oxygenase: M446_3156.
  AMP <=> ADP. ATP + AMP <=> 2 ADP (R00127, EC 2.7.4.3). Catalysed by adenylate kinase: M446_0332, M446_0783.
  IMP <=> 1-(5'-Phosphoribosyl)-5-formamido-4-imidazolecarboxamide. IMP + H2O <=> 1-(5'-Phosphoribosyl)-5-formamido-4-imidazolecarboxamide (R01127, EC 3.5.4.10). Catalysed by phosphoribosylaminoimidazolecarboxamide formyltransferase / IMP cyclohydrolase: M446_2965.
  IMP <=> Xanthosine 5'-phosphate. IMP + NAD+ + H2O <=> Xanthosine 5'-phosphate + NADH + H+ (R01130, EC 1.1.1.205). Catalysed by IMP dehydrogenase: M446_0968.
  Xanthosine 5'-phosphate <=> Xanthine. Xanthosine 5'-phosphate + Diphosphate <=> Xanthine + 5-Phospho-alpha-D-ribose 1-diphosphate (R02142, EC 2.4.2.22, 2.4.2.8). Catalysed by hypoxanthine phosphoribosyltransferase: M446_2197; xanthine phosphoribosyltransferase: M446_6953.
  Xanthosine 5'-phosphate <=> Xanthosine. Xanthosine 5'-phosphate + H2O <=> Xanthosine + Orthophosphate (R02719, EC 3.1.3.5). Catalysed by 5'/3'-nucleotidase: M446_6576; 5'-nucleotidase / UDP-sugar diphosphatase: M446_2582.
  Xanthosine <=> Xanthine. Xanthosine + Orthophosphate <=> Xanthine + alpha-D-Ribose 1-phosphate (R02297, EC 2.4.2.1). Catalysed by purine-nucleoside phosphorylase: M446_1622.
  L-Asparagine <=> L-Aspartate. L-Asparagine + H2O <=> L-Aspartate + Ammonia (R00485, EC 3.5.1.1, 3.5.1.38). Catalysed by L-asparaginase: M446_2302, M446_3140; glutamin-(asparagin-)ase: M446_5042.
  Sulfate <=> Adenylyl sulfate. ATP + Sulfate <=> Diphosphate + Adenylyl sulfate (R00529, EC 2.7.7.4). Catalysed by sulfate adenylyltransferase subunit 1: M446_5479; sulfate adenylyltransferase subunit 2: M446_5480.
  L-Asparagine <=> L-Aspartate. ATP + L-Aspartate + L-Glutamine + H2O <=> AMP + Diphosphate + L-Asparagine + L-Glutamate (R00578, EC 6.3.5.4). Catalysed by asparagine synthase (glutamine-hydrolysing): M446_2680.
  N-Acetylornithine <=> L-Ornithine. N-Acetylornithine + H2O <=> Acetate + L-Ornithine (R00669, EC 3.5.1.16). Catalysed by acetylornithine deacetylase: M446_3737, M446_6541.
  Ethanol <=> Acetaldehyde. Ethanol + NAD+ <=> Acetaldehyde + NADH + H+ (R00754, EC 1.1.1.1). Catalysed by alcohol dehydrogenase, propanol-preferring: M446_6106.
  5-Phosphoribosylamine <=> 5-Phospho-alpha-D-ribose 1-diphosphate. 5-Phosphoribosylamine + Diphosphate + L-Glutamate <=> L-Glutamine + 5-Phospho-alpha-D-ribose 1-diphosphate + H2O (R01072, EC 2.4.2.14). Catalysed by amidophosphoribosyltransferase: M446_2599.
  L-Leucine <=> 4-Methyl-2-oxopentanoate. L-Leucine + 2-Oxoglutarate <=> 4-Methyl-2-oxopentanoate + L-Glutamate (R01090, EC 2.6.1.42). Catalysed by branched-chain amino acid aminotransferase: M446_5485, M446_6017.
  Butanoyl-CoA <=> Crotonoyl-CoA. Butanoyl-CoA + FAD <=> FADH2 + Crotonoyl-CoA (R01175, EC 1.3.8.1, 1.3.8.7). Catalysed by butyryl-CoA dehydrogenase: M446_3936; acyl-CoA dehydrogenase: M446_3403, M446_3408, M446_4773, M446_5230.
  Phenyllactate <=> Phenylpyruvate. Phenyllactate + NAD+ <=> Phenylpyruvate + NADH + H+ (R01370, EC 1.1.1.237). Catalysed by hydroxycarboxylate dehydrogenase B: M446_6488.
  Phenyllactate <=> Phenylpyruvate. Phenyllactate + NADP+ <=> Phenylpyruvate + NADPH + H+ (R01371, EC 1.1.1.237). Catalysed by hydroxycarboxylate dehydrogenase B: M446_6488.
  alpha-D-Glucose <=> beta-D-Glucose (R01602, EC 5.1.3.3). Catalysed by aldose 1-epimerase: M446_4631.
  beta-D-Glucose <=> beta-D-Glucose 6-phosphate. ATP + beta-D-Glucose <=> ADP + beta-D-Glucose 6-phosphate (R01600, EC 2.7.1.2). Catalysed by glucokinase: M446_3296.
  Apo-[acyl-carrier protein] <=> Acyl-carrier protein. CoA + Apo-[acyl-carrier protein] <=> Adenosine 3',5'-bisphosphate + Acyl-carrier protein (R01625, EC 2.7.8.7). Catalysed by holo-[acyl-carrier protein] synthase: M446_6616.
  alpha-D-Glucose <=> alpha-D-Glucose 6-phosphate. ATP + alpha-D-Glucose <=> ADP + alpha-D-Glucose 6-phosphate (R01786, EC 2.7.1.2). Catalysed by glucokinase: M446_3296.
  (S)-3-Hydroxybutanoyl-CoA <=> Acetoacetyl-CoA. (S)-3-Hydroxybutanoyl-CoA + NAD+ <=> Acetoacetyl-CoA + NADH + H+ (R01975, EC 1.1.1.35). Catalysed by 3-hydroxyacyl-CoA dehydrogenase / enoyl-CoA hydratase / 3-hydroxybutyryl-CoA epimerase: M446_3281.
  N-Acetylornithine <=> N-Acetyl-L-glutamate 5-semialdehyde. N-Acetylornithine + 2-Oxoglutarate <=> N-Acetyl-L-glutamate 5-semialdehyde + L-Glutamate (R02283, EC 2.6.1.11). Catalysed by acetylornithine/N-succinyldiaminopimelate aminotransferase: M446_6536.
  (S)-3-Hydroxybutanoyl-CoA <=> Crotonoyl-CoA. (S)-3-Hydroxybutanoyl-CoA <=> Crotonoyl-CoA + H2O (R03026, EC 4.2.1.17). Catalysed by enoyl-CoA hydratase: M446_4606; 3-hydroxyacyl-CoA dehydrogenase / enoyl-CoA hydratase / 3-hydroxybutyryl-CoA epimerase: M446_3281.
  (S)-2-Methylbutanoyl-CoA <=> 2-Methylbut-2-enoyl-CoA. (S)-2-Methylbutanoyl-CoA + Acceptor <=> 2-Methylbut-2-enoyl-CoA + Reduced acceptor (R03172, EC 1.3.8.1, 1.3.8.7). Catalysed by butyryl-CoA dehydrogenase: M446_3936; acyl-CoA dehydrogenase: M446_3403, M446_3408, M446_4773, M446_5230.
  (R)-3-(4-Hydroxyphenyl)lactate <=> 3-(4-Hydroxyphenyl)pyruvate. (R)-3-(4-Hydroxyphenyl)lactate + NAD+ <=> 3-(4-Hydroxyphenyl)pyruvate + NADH + H+ (R03337, EC 1.1.1.237). Catalysed by hydroxycarboxylate dehydrogenase B: M446_6488.
  (R)-3-(4-Hydroxyphenyl)lactate <=> 3-(4-Hydroxyphenyl)pyruvate. (R)-3-(4-Hydroxyphenyl)lactate + NADP+ <=> 3-(4-Hydroxyphenyl)pyruvate + NADPH + H+ (R03339, EC 1.1.1.237). Catalysed by hydroxycarboxylate dehydrogenase B: M446_6488.
  5-Phosphoribosylamine <=> 5'-Phosphoribosylglycinamide. ATP + 5-Phosphoribosylamine + Glycine <=> ADP + Orthophosphate + 5'-Phosphoribosylglycinamide (R04144, EC 6.3.4.13). Catalysed by phosphoribosylamine---glycine ligase: M446_6062.
  5'-Phosphoribosylglycinamide <=> 5'-Phosphoribosyl-N-formylglycinamide. 10-Formyltetrahydrofolate + 5'-Phosphoribosylglycinamide <=> Tetrahydrofolate + 5'-Phosphoribosyl-N-formylglycinamide (R04325, EC 2.1.2.2). Catalysed by phosphoribosylglycinamide formyltransferase 1: M446_5165.
  5'-Phosphoribosyl-N-formylglycinamide <=> 2-(Formamido)-N1-(5'-phosphoribosyl)acetamidine. ATP + 5'-Phosphoribosyl-N-formylglycinamide + L-Glutamine + H2O <=> ADP + Orthophosphate + 2-(Formamido)-N1-(5'-phosphoribosyl)acetamidine + L-Glutamate (R04463, EC 6.3.5.3). Catalysed by phosphoribosylformylglycinamidine synthase subunit PurS: M446_0422; phosphoribosylformylglycinamidine synthase subunit PurQ / glutaminase: M446_0421; phosphoribosylformylglycinamidine synthase subunit PurL: M446_0005.
  2-(Formamido)-N1-(5'-phosphoribosyl)acetamidine <=> Aminoimidazole ribotide. ATP + 2-(Formamido)-N1-(5'-phosphoribosyl)acetamidine <=> ADP + Orthophosphate + Aminoimidazole ribotide (R04208, EC 6.3.3.1). Catalysed by phosphoribosylformylglycinamidine cyclo-ligase: M446_5164.
  Aminoimidazole ribotide <=> 5-Carboxyamino-1-(5-phospho-D-ribosyl)imidazole. ATP + Aminoimidazole ribotide + HCO3- <=> ADP + Orthophosphate + 5-Carboxyamino-1-(5-phospho-D-ribosyl)imidazole (R07404, EC 6.3.4.18). Catalysed by 5-(carboxyamino)imidazole ribonucleotide synthase: M446_2693.
  5-Carboxyamino-1-(5-phospho-D-ribosyl)imidazole <=> 1-(5-Phospho-D-ribosyl)-5-amino-4-imidazolecarboxylate (R07405, EC 5.4.99.18). Catalysed by 5-(carboxyamino)imidazole ribonucleotide mutase: M446_2692.
  1-(5-Phospho-D-ribosyl)-5-amino-4-imidazolecarboxylate <=> 1-(5'-Phosphoribosyl)-5-amino-4-(N-succinocarboxamide)-imidazole. ATP + 1-(5-Phospho-D-ribosyl)-5-amino-4-imidazolecarboxylate + L-Aspartate <=> ADP + Orthophosphate + 1-(5'-Phosphoribosyl)-5-amino-4-(N-succinocarboxamide)-imidazole (R04591, EC 6.3.2.6). Catalysed by phosphoribosylaminoimidazole-succinocarboxamide synthase: M446_3647, M446_4881.
  1-(5'-Phosphoribosyl)-5-amino-4-(N-succinocarboxamide)-imidazole <=> 1-(5'-Phosphoribosyl)-5-amino-4-imidazolecarboxamide. 1-(5'-Phosphoribosyl)-5-amino-4-(N-succinocarboxamide)-imidazole <=> Fumarate + 1-(5'-Phosphoribosyl)-5-amino-4-imidazolecarboxamide (R04559, EC 4.3.2.2). Catalysed by adenylosuccinate lyase: M446_6842.
  1-(5'-Phosphoribosyl)-5-amino-4-imidazolecarboxamide <=> 1-(5'-Phosphoribosyl)-5-formamido-4-imidazolecarboxamide. 10-Formyltetrahydrofolate + 1-(5'-Phosphoribosyl)-5-amino-4-imidazolecarboxamide <=> Tetrahydrofolate + 1-(5'-Phosphoribosyl)-5-formamido-4-imidazolecarboxamide (R04560, EC 2.1.2.3). Catalysed by phosphoribosylaminoimidazolecarboxamide formyltransferase / IMP cyclohydrolase: M446_2965.
  (2S,3S)-3-Hydroxy-2-methylbutanoyl-CoA <=> 2-Methylacetoacetyl-CoA. (2S,3S)-3-Hydroxy-2-methylbutanoyl-CoA + NAD+ <=> 2-Methylacetoacetyl-CoA + NADH + H+ (R04203, EC 1.1.1.35). Catalysed by 3-hydroxyacyl-CoA dehydrogenase / enoyl-CoA hydratase / 3-hydroxybutyryl-CoA epimerase: M446_3281.
  (2S,3S)-3-Hydroxy-2-methylbutanoyl-CoA <=> 2-Methylbut-2-enoyl-CoA. (2S,3S)-3-Hydroxy-2-methylbutanoyl-CoA <=> 2-Methylbut-2-enoyl-CoA + H2O (R04204, EC 4.2.1.17). Catalysed by enoyl-CoA hydratase: M446_4606; 3-hydroxyacyl-CoA dehydrogenase / enoyl-CoA hydratase / 3-hydroxybutyryl-CoA epimerase: M446_3281.
  2-Octaprenyl-6-methoxy-1,4-benzoquinone <=> 2-Octaprenyl-3-methyl-6-methoxy-1,4-benzoquinone. 2-Octaprenyl-6-methoxy-1,4-benzoquinone + S-Adenosyl-L-methionine <=> 2-Octaprenyl-3-methyl-6-methoxy-1,4-benzoquinone + S-Adenosyl-L-homocysteine (R04990). Catalysed by demethylmenaquinone methyltransferase / 2-methoxy-6-polyprenyl-1,4-benzoquinol methylase: M446_6252.
  Ethanol <=> Acetaldehyde. Ethanol + 2 Ferricytochrome c <=> 2 Ferrocytochrome c + Acetaldehyde + 2 H+ (R05198, EC 1.1.2.8). Catalysed by alcohol dehydrogenase (cytochrome c): M446_3624.
  2-Octaprenyl-3-methyl-5-hydroxy-6-methoxy-1,4-benzoquinone <=> Ubiquinone-8. 2-Octaprenyl-3-methyl-5-hydroxy-6-methoxy-1,4-benzoquinone + S-Adenosyl-L-methionine <=> Ubiquinone-8 + S-Adenosyl-L-homocysteine (R05614, EC 2.1.1.64). Catalysed by 2-polyprenyl-6-hydroxyphenyl methylase / 3-demethylubiquinone-9 3-methyltransferase: M446_4744.
  Divinyl chlorophyllide a <=> Chlorophyllide. Divinyl chlorophyllide a + NADPH + H+ <=> Chlorophyllide + NADP+ (R06272, EC 1.3.1.75). Catalysed by divinyl chlorophyllide a 8-vinyl-reductase: M446_3136.
  Protochlorophyllide <=> Divinylprotochlorophyllide. Divinylprotochlorophyllide + 2 H+ <=> Protochlorophyllide (R06271). Catalysed by divinyl protochlorophyllide a 8-vinyl-reductase: M446_3584.
  Protochlorophyllide <=> Divinylprotochlorophyllide. Divinylprotochlorophyllide + NADPH + H+ <=> Protochlorophyllide + NADP+ (R06896, EC 1.3.1.75). Catalysed by divinyl chlorophyllide a 8-vinyl-reductase: M446_3136.
  Chlorophyllide <=> Protochlorophyllide. Chlorophyllide + Oxidized ferredoxin + 2 ADP + 2 Orthophosphate <=> Protochlorophyllide + Reduced ferredoxin + 2 ATP + 2 H2O (R06282, EC 1.3.7.7). Catalysed by light-independent protochlorophyllide reductase subunit L: M446_3721; light-independent protochlorophyllide reductase subunit N: M446_3718; light-independent protochlorophyllide reductase subunit B: M446_3719.
  Chlorophyllide <=> Chlorophyll a. Chlorophyllide + Phytyl diphosphate <=> Chlorophyll a + Diphosphate (R06284, EC 2.5.1.62). Catalysed by chlorophyll/bacteriochlorophyll a synthase: M446_3714.
  Chlorophyllide b <=> Chlorophyll b. Chlorophyllide b + Phytyl diphosphate <=> Chlorophyll b + Diphosphate (R09067, EC 2.5.1.62). Catalysed by chlorophyll/bacteriochlorophyll a synthase: M446_3714.
  Chlorophyllide <=> 3-Vinylbacteriochlorophyllide a. Chlorophyllide + 2 Reduced ferredoxin + ATP + H2O + 2 H+ <=> 3-Vinylbacteriochlorophyllide a + 2 Oxidized ferredoxin + ADP + Orthophosphate (R09053, EC 1.3.7.15). Catalysed by 3,8-divinyl chlorophyllide a/chlorophyllide a reductase subunit X: M446_3697; 3,8-divinyl chlorophyllide a/chlorophyllide a reductase subunit Y: M446_3698; 3,8-divinyl chlorophyllide a/chlorophyllide a reductase subunit Z: M446_3699.
  3-Vinylbacteriochlorophyllide a <=> 3-Hydroxyethylbacteriochlorophyllide a. 3-Vinylbacteriochlorophyllide a + H2O <=> 3-Hydroxyethylbacteriochlorophyllide a (R09054, EC 4.2.1.165). Catalysed by 3-vinyl bacteriochlorophyllide hydratase: M446_3717.
  3-Hydroxyethylbacteriochlorophyllide a <=> Bacteriochlorophyllide a. 3-Hydroxyethylbacteriochlorophyllide a + NAD+ <=> Bacteriochlorophyllide a + NADH + H+ (R09055, EC 1.1.1.396). Catalysed by bacteriochlorophyllide a dehydrogenase: M446_3696.
  Bacteriochlorophyllide a <=> Geranylgeranyl bacteriochlorophyllide a. Geranylgeranyl diphosphate + Bacteriochlorophyllide a <=> Geranylgeranyl bacteriochlorophyllide a + Diphosphate (R11514, EC 2.5.1.133). Catalysed by chlorophyll/bacteriochlorophyll a synthase: M446_3714.
  Chlorophyllide <=> 3-Hydroxyethylchlorophyllide a. Chlorophyllide + H2O <=> 3-Hydroxyethylchlorophyllide a (R09059, EC 4.2.1.165). Catalysed by 3-vinyl bacteriochlorophyllide hydratase: M446_3717.
  3-Hydroxyethylchlorophyllide a <=> 3-Hydroxyethylbacteriochlorophyllide a. 3-Hydroxyethylchlorophyllide a + 2 Reduced ferredoxin + ATP + H2O + 2 H+ <=> 3-Hydroxyethylbacteriochlorophyllide a + 2 Oxidized ferredoxin + ADP + Orthophosphate (R09060, EC 1.3.7.15). Catalysed by 3,8-divinyl chlorophyllide a/chlorophyllide a reductase subunit X: M446_3697; 3,8-divinyl chlorophyllide a/chlorophyllide a reductase subunit Y: M446_3698; 3,8-divinyl chlorophyllide a/chlorophyllide a reductase subunit Z: M446_3699.
  Diplopterol <=> Squalene. Squalene + H2O <=> Diplopterol (R07323, EC 4.2.1.129). Catalysed by squalene-hopene/tetraprenyl-beta-curcumene cyclase: M446_6347.
  dTDP-6-deoxy-beta-L-talose <=> dTDP-L-rhamnose (R10279, EC 5.1.3.25). Catalysed by dTDP-L-rhamnose 4-epimerase: M446_2078.
  Bacteriochlorophyll a <=> Geranylgeranyl bacteriochlorophyllide a. Bacteriochlorophyll a + 3 NADP+ <=> Geranylgeranyl bacteriochlorophyllide a + 3 NADPH + 3 H+ (R11226, EC 1.3.1.111). Catalysed by geranylgeranyl diphosphate/geranylgeranyl-bacteriochlorophyllide a reductase: M446_3712.
  UDP-glucose <=> D-Glucose 1-phosphate. UTP + D-Glucose 1-phosphate <=> Diphosphate + UDP-glucose (R00289, EC 2.7.7.9). Catalysed by UTP--glucose-1-phosphate uridylyltransferase: M446_1805.
  UDP-glucose <=> Amylose. UDP-glucose + Amylose <=> UDP + Amylose (R00292, EC 2.4.1.11). Catalysed by glycogen synthase: M446_2285.
  D-Fructose <=> D-Fructose 6-phosphate. ATP + D-Fructose <=> ADP + D-Fructose 6-phosphate (R00760, EC 2.7.1.4). Catalysed by fructokinase: M446_2296, M446_3429, M446_3525.
  Sucrose <=> D-Fructose. Sucrose + H2O <=> D-Fructose + D-Glucose (R00801, EC 3.2.1.20, 3.2.1.26). Catalysed by alpha-glucosidase: M446_3077, M446_3483, M446_4274; beta-fructofuranosidase: M446_3432.
  UDP-glucose <=> alpha,alpha'-Trehalose 6-phosphate. UDP-glucose + alpha-D-Glucose 6-phosphate <=> UDP + alpha,alpha'-Trehalose 6-phosphate (R02737, EC 2.4.1.15). Catalysed by trehalose 6-phosphate synthase: M446_6822.
  alpha,alpha'-Trehalose 6-phosphate <=> alpha,alpha-Trehalose. alpha,alpha'-Trehalose 6-phosphate + H2O <=> alpha,alpha-Trehalose + Orthophosphate (R02778, EC 3.1.3.12). Catalysed by trehalose 6-phosphate phosphatase: M446_3162.
  Prephytoene diphosphate <=> all-trans-Phytoene + Diphosphate (R07270, EC 2.5.1.32). Catalysed by 15-cis-phytoene synthase: M446_2494, M446_3735.
  Enzyme N6-(dihydrolipoyl)lysine + NAD+ <=> Enzyme N6-(lipoyl)lysine + NADH + H+ (R07618, EC 1.8.1.4). Catalysed by dihydrolipoyl dehydrogenase: M446_1241, M446_2168, M446_5901, M446_6299.

Other genes on the map
  M446_0451: homospermidine synthase [K00808; EC 2.5.1.44]
  M446_2710: pyruvate, phosphate dikinase [K01006; EC 2.7.9.1]
  M446_6229: fatty acid/phospholipid synthesis protein PlsX [K03621; EC 2.3.1.274]

Modules complete in this genome
  Valine/isoleucine biosynthesis, pyruvate => valine / 2-oxobutanoate => isoleucine (M00019)
  Cysteine biosynthesis, serine => cysteine (M00021)
  Shikimate pathway, phosphoenolpyruvate + erythrose-4P => chorismate (M00022)
  Tryptophan biosynthesis, chorismate => tryptophan (M00023)
  Histidine biosynthesis, PRPP => histidine (M00026)
  Threonine biosynthesis, aspartate => homoserine => threonine (M00018)
  Lycopene biosynthesis, geranylgeranyl-PP => lycopene (M00097)
  Leucine biosynthesis, 2-oxoisovalerate => 2-oxoisocaproate (M00432)
  dTDP-L-Rha biosynthesis, Glc-1P => dTDP-L-Rha (M00793)
  Aerobactin biosynthesis, lysine => aerobactin (M00918)
  Spirilloxanthin biosynthesis, bacteria, lycopene => spirilloxanthin (M01039)
